hypotaurine degradation in an organism or community that the file does not name
Subsystem of GCA_002959915.1 (dienerlab/2026_strain_course), a genome-scale metabolic model of an organism or community that the file does not name. It holds 24 reactions and 2 genes.

1. 2,5-dioxopentanoate:NADP+ 5-oxidoreductase (rxn00196_c0), EC 1.2.1.3
   H2O + NADP + 2,5-Dioxopentanoate ⇌ 2 H+ + NADPH + 2-Oxoglutarate  (cytosol)
   Genes: PPDE01000006_1_64

2. Acetaldehyde:NAD+ oxidoreductase (rxn00506_c0), EC 1.2.1.3
   H2O + NAD + Acetaldehyde → 2 H+ + NADH + Acetate  (cytosol)
   Genes: PPDE01000006_1_64

3. 3-aminopropanal:NAD+ oxidoreductase (rxn00653_c0), EC 1.2.1.3
   2 H+ + NADH + beta-Alanine ⇌ H2O + NAD + 3-Aminopropanal  (cytosol)
   Genes: PPDE01000006_1_64

4. D-Glyceraldehyde:NAD+ oxidoreductase (rxn01286_c0), EC 1.2.1.3
   H2O + NAD + D-Glyceraldehyde → 2 H+ + NADH + Glycerate  (cytosol)
   Genes: PPDE01000006_1_64

5. 4-Aminobutyraldehyde:NAD+ oxidoreductase (rxn01459_c0), EC 1.2.1.3
   H2O + NADP + 4-Aminobutanal → 2 H+ + NADPH + GABA  (cytosol)
   Genes: PPDE01000006_1_64

6. 4-aminobutanal:NAD+ 1-oxidoreductase (rxn01851_c0), EC 1.2.1.3
   H2O + NAD + 4-Aminobutanal → 2 H+ + NADH + GABA  (cytosol)
   Genes: PPDE01000006_1_64

7. Indole-3-acetaldehyde:NAD+ oxidoreductase (rxn01937_c0), EC 1.2.1.3
   H2O + NAD + Indoleacetaldehyde ⇌ 2 H+ + NADH + Indoleacetate  (cytosol)
   Genes: PPDE01000006_1_64

8. 2-Propyn-1-al:NAD+ oxidoreductase (rxn02106_c0), EC 1.2.1.3
   H2O + NAD + 2-Propyn-1-al ⇌ 2 H+ + NADH + Propynoate  (cytosol)
   Genes: PPDE01000006_1_64

9. D-Glucuronolactone:NAD+ oxidoreductase (rxn02122_c0), EC 1.2.1.3
   2 H2O + NAD + Glucurone → 3 H+ + NADH + D-Glucarate  (cytosol)
   Genes: PPDE01000006_1_64

10. 4-Trimethylammoniobutanal:NAD+ 1-oxidoreductase (rxn02350_c0), EC 1.2.1.3
   H2O + NAD + 4-Trimethylammoniobutanal ⇌ 2 H+ + NADH + gamma-butyrobetaine  (cytosol)
   Genes: PPDE01000006_1_64

11. 3,4-Dihydroxyphenylacetaldehyde:NAD+ oxidoreductase (rxn02364_c0), EC 1.2.1.3
   H2O + NAD + Protocatechuatealdehyde ⇌ 2 H+ + NADH + Homoprotocatechuate  (cytosol)
   Genes: PPDE01000006_1_64

12. (S)-Methylmalonate semialdehyde:NAD+ oxidoreductase (rxn02729_c0), EC 1.2.1.3
   H2O + NAD + 3-Oxo-2-methylpropanoate ⇌ 2 H+ + NADH + Methylmalonate  (cytosol)
   Genes: PPDE01000006_1_64

13. Imidazole acetaldehyde:NAD+ oxidoreductase (rxn02853_c0), EC 1.2.1.3
   H2O + NAD + Imidazole acetaldehyde ⇌ 2 H+ + NADH + 4-Imidazoleacetate  (cytosol)
   Genes: PPDE01000006_1_64

14. 3alpha,7alpha-Dihydroxy-5beta-cholestan-26-al:NAD+ oxidoreductase (rxn03106_c0), EC 1.2.1.3
   H2O + NAD + 3alpha,7alpha-Dihydroxy-5beta-cholestan-26-al ⇌ 2 H+ + NADH + 3alpha,7alpha-Dihydroxy-5beta-cholestanate  (cytosol)
   Genes: PPDE01000006_1_64

15. 3,4-Dihydroxymandelaldehyde:NAD+ oxidoreductase (rxn03335_c0), EC 1.2.1.3
   H2O + NAD + 3,4-Dihydroxymandelaldehyde ⇌ 2 H+ + NADH + Dihydroxymandelic acid  (cytosol)
   Genes: PPDE01000006_1_64

16. 3-Methoxy-4-hydroxyphenylglycolaldehyde:NAD+ oxidoreductase (rxn03343_c0), EC 1.2.1.3
   H2O + NAD + 3-Methoxy-4-hydroxyphenylglycolaldehyde ⇌ 2 H+ + NADH + Vanillylmandelic acid  (cytosol)
   Genes: PPDE01000006_1_64

17. 5-Hydroxyindoleacetaldehyde:NAD+ oxidoreductase (rxn03354_c0), EC 1.2.1.3
   H2O + NAD + 5-Hydroxyindoleacetaldehyde ⇌ 2 H+ + NADH + 5-Hydroxyindoleacetate  (cytosol)
   Genes: PPDE01000006_1_64

18. N4-Acetylaminobutanal:NAD+ oxidoreductase (rxn03423_c0), EC 1.2.1.3
   H2O + NAD + N4-Acetylaminobutanal ⇌ 2 H+ + NADH + 4-Acetamidobutanoate  (cytosol)
   Genes: PPDE01000006_1_64

19. Chloroacetaldehyde:NAD+ oxidoreductase (rxn03598_c0), EC 1.2.1.3
   H2O + NAD + 2-Chloroethanal ⇌ 2 H+ + NADH + Chloroacetic acid  (cytosol)
   Genes: PPDE01000006_1_64

20. taurine:pyruvate aminotransferase (rxn03924_c0), EC 2.6.1.77
   Pyruvate + Taurine ⇌ L-Alanine + Sulfoacetaldehyde  (cytosol)
   Genes: PPDE01000005_1_79

21. Aldehyde:NAD+ oxidoreductase (rxn04234_c0), EC 1.2.1.3
   H2O + NAD + Perillaldehyde ⇌ 2 H+ + NADH + Perillic acid  (cytosol)
   Genes: PPDE01000006_1_64

22. 1-octanal dehydrogenase (NAD+) (rxn09975_c0), EC 1.2.1.3
   H2O + NAD + octanal ⇌ 2 H+ + NADH + octanoate  (cytosol)
   Genes: PPDE01000006_1_64

23. fatty aldehyde dehydrogenase (rxn19124_c0), EC 1.2.1.3
   H2O + NAD + 1-Octanal ⇌ 2 H+ + NADH + octanoate  (cytosol)
   Genes: PPDE01000006_1_64

24. 3-Butyn-1-al:NAD+ oxidoreductase (rxn33160_c0), EC 1.2.1.3
   H2O + NAD + 3-Butyn-1-al ⇌ 2 H+ + NADH + 3-Butynoate  (cytosol)
   Genes: PPDE01000006_1_64

Genes: PPDE01000006_1_64, PPDE01000005_1_79